Reactions with no subsystem in an organism or community that the file does not name
Subsystem of 1496.17322.PATRIC.KEGGprot.bhi (csbl/cdifficile_diet_interactions), a genome-scale metabolic model of an organism or community that the file does not name. It holds 106 reactions and 186 genes.
Gene identifiers with a prefix, such as mpz:Marpi_0688, appear to be sequence matches in KEGG and can belong to other species.

1. Pled (rxn26310_c), EC 2.7.7.65
   2 GTP ⇌ 2 PPi + 2 H+ + cdiGMP  (cytosol)
   Genes: mpz:Marpi_0688 or cthd:CDO33_06605 or mls:MSLAZ_1145 or mgm:Mmc1_2943 or brn:D1F64_13535 or mfz:AOB57_012800 or mbu:Mbur_1899 or wen:wHa_01880 or cpaf:C6V80_04745 or orm:HTY61_05640 or nap:C3L23_05350 or ahs:AHALO_0538 or gph:GEMMAAP_03145 or jal:BZG29_19220 or mmaz:MmTuc01_3093 or mpy:Mpsy_3013 or aar:Acear_0873 or csq:CSCA_1944 or ddf:DEFDS_0740 or kst:KSMBR1_1896 or taf:THA_710 or tjr:TherJR_1765 or hebr:AEBR_0662 or ome:OLMES_3581 or acp:A2cp1_2397 or mbu:Mbur_2108 or nap:C3L23_00405 or pseg:D3H65_14115 or ptn:PTRA_a3180 or cthd:CDO33_10005 or gpa:GPA_18190 or clj:CLJU_c28290 or pdc:CDIF630_00650 or emt:CPZ25_011810 or mpli:E1742_00420 or afl:Aflv_1936 or pht:BLM14_10260 or mzi:HWN40_06070 or aell:AELL_1564 or mev:Metev_1159 or gtl:EP073_00665 or gba:J421_2715 or cdrk:B9W14_01885 or cck:Ccar_23495 or amyt:AMYT_2173

2. Phosphodiesterase (Misleading) (rxn26073_c), EC 3.1.4.52
   H2O + cdiGMP ⇌ 5'-Phosphoguanylyl(3'->5')guanosine + H+  (cytosol)
   Genes: enf:AKI40_0896 or pzu:PHZ_c0552 or kna:B0W47_00965 or enr:H650_10540 or ksc:CD178_02739 or vcx:VAA049_1151 or cko:CKO_00437

3. 2-oxoglutarate synthase (rxn31312_c), EC 1.2.7.3
   Succinyl-CoA + Reducedferredoxin + CO2 + H+ ⇌ 2-Oxoglutarate + Oxidizedferredoxin + CoA  (cytosol)
   Genes: pdc:CDIF630_02669 or pfu:PF1771 or pdc:CDIF630_02672 or cdf:CD630_21970 or pdc:CDIF630_02670 or cdf:CD630_01160 or pdc:CDIF630_02671 or cdf:CD630_01170 or cdf:CD630_21991 or cdf:CD630_01150 or cdf:CD630_01180 or pdc:CDIF630_02431 or cdf:CD630_21980

4. 3'(2'),5'-BISPHOSPHATE-NUCLEOTIDASE-RXN (rxn32810_c), EC 3.1.3.7
   Adenosine 3-5-bisphosphate + H2O → Phosphate + AMP  (cytosol)
   Genes: oho:Oweho_1258 or dal:Dalk_2742 or txy:Thexy_1257 or kst:KSMBR1_2007 or cdc:CD196_1175

5. Purine-Nucleoside:Phosphate Ribosyltransferase (rxn01684_c), EC 2.4.2.1
   Purine + Ribose 1-phosphate → Nebularine + Phosphate  (cytosol)
   Genes: cdc:CD196_1084 or ols:Olsu_1422

6. 2-Propyn-1-al:NAD+ oxidoreductase (rxn32956_c), EC 1.2.1.3
   2-Propyn-1-al + H2O + NAD ⇌ Propynoate + NADH + 2 H+  (cytosol)
   Genes: cdf:CD630_22060

7. N-Acetylmuramoyl-Ala amidohydrolase (rxn02875_c), EC 3.5.1.28
   N-Acetylmuramoyl-Ala + H2O ⇌ N-Acetyl-D-muramoate + L-Alanine  (cytosol)
   Genes: cdrk:B9W14_18950 or cdf:CD630_01060 or pdc:CDIF630_03047 or meku:HUW50_01510 or cbol:CGC65_22710 or cdf:CD630_18980 or pdc:CDIF630_02416 or bacy:QF06_16205 or cbk:CLL_A3205 or ctyk:CTK_C04630 or phx:KGNDJEFE_00736 or bacq:DOE78_23035 or ctyk:CTK_C04620 or cdc:CD196_0734 or aur:HMPREF9243_1865 or micg:GJV80_20440 or pdc:CDIF630_03024 or ddr:Deide_2p01850 or roc:HF520_02550 or cdc:CD196_2625 or cdc:CD196_1488 or cpo:COPRO5265_1143 or cdf:CD630_09720 or dtn:DTL3_1149 or cdf:CD630_35630 or aqt:FN924_06715 or pek:FFJ24_018405 or carg:RSJ17_10895 or mas:Mahau_2804 or csq:CSCA_5254 or cno:NT01CX_2157 or eat:EAT1b_2208 or cth:Cthe_0605

8. Protein biosynthesis (protein_rxn)
   0.5 L-Isoleucine + 0.5 L-Alanine + 0.25 L-Arginine + 0.5 L-Asparagine + 0.5 L-Aspartate + 0.05 L-Cysteine + 0.25 L-Glutamine + 0.5 L-Glutamate + 0.5 Glycine + 0.05 L-Histidine + 0.5 L-Leucine + 0.5 L-Lysine + 0.25 L-Methionine + 0.5 L-Phenylalanine + 0.25 L-Proline + 0.5 L-Serine + 0.5 L-Threonine + 0.05 L-Tryptophan + 0.25 L-Tyrosine + 0.5 L-Valine + H2O + 20 ATP → Protein biosynthesis + 20 ADP + 20 Phosphate  (cytosol)

9. Biomass Reaction (biomass_GmPos)
   0.4 Protein biosynthesis + 0.15 RNA transcription + 0.05 DNA replication + 0.05 Lipid + 0.2 Cell Wall polymer + 0.2 Cofactor Pool + 20 H2O + 20 ATP → Biomass + 20 ADP + 20 Phosphate  (cytosol)

10. CTP:tRNA cytidylyltransferase (rxn16221_c), EC 2.7.7.72
   tRNA with a 3' cytidine + CTP ⇌ tRNA with a 3' CC + PPi + H+  (cytosol)
   Genes: carg:RSJ17_11065 or cdc:CD196_2312 or taci:TDSAC_1224

11. ATP:tRNA adenylyltransferase (rxn16223_c), EC 2.7.7.72
   tRNA with a 3' CC + ATP ⇌ tRNA with a 3' CCA end + PPi + H+  (cytosol)
   Genes: carg:RSJ17_11065 or cdc:CD196_2312 or taci:TDSAC_1224

12. 6-Phospho-Beta-D-Glucosyl-(1->4)-D-Glucose 6-Phosphoglucohydrolase (rxn15078_c), EC 3.2.1.86
   cellobiose 6-phoshate + H2O ⇌ beta-D-Glucose + beta-D-Glucose 6-phosphate  (cytosol)
   Genes: cdc:CD196_2927 or cdf:CD630_08180 or cdc:CD196_2731 or cdf:CD630_30950 or cdf:CD630_31360 or cdf:CD630_31150 or cdc:CD196_0374 or pdc:CDIF630_03362 or cdf:CD630_31240

13. Cyanoglycoside glucohydrolase (rxn32425_c), EC 3.2.1.21
   Cyanoglycoside + H2O ⇌ Cyanohydrin + D-Glucose  (cytosol)
   Genes: noa:BKM31_32915 or now:GBF35_11770

14. B-Galactosidase (rxn29965_c), EC 3.2.1.108, 3.2.1.23
   D-Glucose + Galactose → LACT + H2O  (cytosol)
   Genes: mbas:ALGA_0699

15. ATP:adenylylsulfate 3'-phosphotransferase (rxn03372_c), EC 2.7.1.25
   Adenylylselenate + ATP ⇌ 3'-Phosphoadenylylselenate + ADP + H+  (cytosol)
   Genes: siw:GH266_22410 or dvn:HQ394_03370 or cace:CACET_c13400 or age:AA314_06455 or azz:DEW08_13305 or rpd:RPD_1153

16. Hydrogen Sulfide Nadp Oxidoreductase (rxn31408_c)
   3 H2O + NADP + H2S ⇌ Sulfite + NADPH + 5 H+  (cytosol)
   Genes: cdf:CD630_22320 or cdf:CD630_22330 or cdf:CD630_22310 or tsh:Tsac_1655

17. O3-Acetyl-L-serine acetate-lyase (adding hydrogen sulfide) (rxn33241_c), EC 2.5.1.47, 2.5.1.49
   H2S2O3 + trdrd + O-Acetyl-L-serine ⇌ trdox + Acetate + H+ + Sulfite + L-Cysteine  (cytosol)
   Genes: cdf:CD630_16650 or pfla:Pflav_073950 or cdf:CD630_18250 or cdf:CD630_15940

18. Citrate Oxaloacetate-Lyase (Forming Acetate From The Pro-S Carboxymethyl Group Of Citrate) (rxn00265_c), EC 4.1.3.6
   Citrate ⇌ Acetate + Oxaloacetate  (cytosol)
   Genes: rhb:NY08_5174

19. Nicotinate Nucleotide Pyrophosphate Phosphoribosyltransferase Carboxylating (rxn31437_c)
   3 Quinolinate + H+ + 5 PRPP → 3 Nicotinate ribonucleotide + 6 PPi + 13 CO  (cytosol)
   Genes: pdc:CDIF630_02610

20. acetyl-CoA:corrinoid protein O-acetyltransferase (rxn12080_c), EC 2.3.1.169
   Acetyl-CoA + 2 H+ + Corrinoid ⇌ CoA + CO + Methylcorrinoid  (cytosol)
   Genes: cdf:CD630_07280

21. ATP:N-acetyl-D-glucosamine 1-phosphotransferase (rxn15882_c), EC 2.7.1.162
   N-Acetyl-beta-D-glucosamine + ATP ⇌ 2-acetamido-2-deoxy-1-O-phosphonato-alpha-D-glucopyranose + ADP + H+  (cytosol)
   Genes: rtr:RTCIAT899_CH00165 or mro:MROS_1678

22. Atp:L-Selenomethione S-Adenosyltransferase (rxn03264_c), EC 2.5.1.6
   Selenomethionine + H2O + ATP ⇌ Se-Adenosylselenomethionine + Phosphate + PPi + H+  (cytosol)
   Genes: cdf:CD630_01300

23. Monocarboxylic acid amide amidohydrolase (rxn06522_c), EC 3.5.1.4
   Monocarboxylic acid amide + H2O ⇌ NH3 + Carboxylic acid  (cytosol)
   Genes: vei:Veis_0353 or fbt:D770_25305 or lagg:B0E33_10030

24. Se-Adenosylselenohomocysteine hydrolase (rxn03378_c), EC 3.3.1.1
   Se-Adenosylselenohomocysteine + H2O ⇌ Selenohomocysteine + Adenosine  (cytosol)
   Genes: prg:RB151_009590

25. (5-L-Glutamyl)-Peptide:Se-Methylselenocysteine 5-Glutamyltransferase (rxn06817_c), EC 2.3.2.2
   Se-Methylselenocysteine + (5-L-Glutamyl)-peptide ⇌ 5-L-Glutamyl-Se-methylselenocysteine + Peptide  (cytosol)
   Genes: cdf:CD630_15340 or hpaz:K756_11830

26. gamma-glutamyltranspeptidase family protein (rxn31675_c), EC 2.3.2.2
   Leukotriene C4 + H2O ⇌ LTD4 + 2-Aminoglutaric acid  (cytosol)
   Genes: cdf:CD630_15340 or hpaz:K756_11830

27. Gamma Glutamyl Beta Aminopropiononitrile Amidohydrolase (rxn31443_c)
   2-Aminoglutaric acid + H+ + L-3-Cyanoalanine → gamma-Glutamyl-3-aminopropiononitrile + H2O + CO2  (cytosol)
   Genes: cdf:CD630_15340 or hpaz:K756_11830

28. rxn03282 (rxn03282_c), EC 1.1.1.1
   5beta-Cholestane-3alpha,7alpha,26-triol + NAD ⇌ NADH + H+ + 3alpha,7alpha-Dihydroxy-5beta-cholestan-26-al  (cytosol)
   Genes: toc:Toce_0214

29. 3alpha,7alpha-Dihydroxy-5beta-cholestan-26-al:NAD+ oxidoreductase (rxn33557_c), EC 1.2.1.3
   3alpha,7alpha-Dihydroxy-5beta-cholestan-26-al + H2O + NAD ⇌ 3alpha,7alpha-Dihydroxy-5beta-cholestanate + NADH + 2 H+  (cytosol)
   Genes: cdf:CD630_22060

30. Cytochrome C Oxidase (rxn33884_c), EC 1.7.2.1, 1.9.3.1
   4 Cytochrome c2+ + O2 + 4 H+ ⇌ 4 Cytochrome c3+ + 2 H2O  (cytosol)
   Genes: hhy:Halhy_4875

31. NADH:(quinone-acceptor) oxidoreductase (rxn06429_c), EC 1.6.5.2
   Vitamin K + NADH + H+ ⇌ Reduced Vitamin K + NAD  (cytosol)
   Genes: mhi:Mhar_2273 or cdf:CD630_08100 or rpj:N234_36945 or bbp:BBPR_1114 or dat:HRM2_16600 or dto:TOL2_C35980 or dwd:DSCW_49790 or cdc:CD196_1330

32. Histidinol dehydrogenase (rxn28381_c), EC 1.1.1.23
   H2O + 2 NAD + L-Histidinol ⇌ 2 NADH + 3 H+ + L-Histidine  (cytosol)
   Genes: cdf:CD630_15820

33. Glycodeoxycholate amidohydrolase (rxn03094_c), EC 3.5.1.24
   Glycodeoxycholate + H2O ⇌ Deoxycholate + Glycine  (cytosol)
   Genes: micb:MicB006_2476

34. Taurodeoxycholate amidohydrolase (rxn03095_c), EC 3.5.1.24
   Taurodeoxycholate + H2O ⇌ Taurine + Deoxycholate  (cytosol)
   Genes: micb:MicB006_2476

35. Dihydrolipoamide Dehydrogenase (rxn38078_c), EC 1.8.1.4
   NAD + Dihydrolipoamide ⇌ NADH + H+ + Lipoamide  (cytosol)
   Genes: cdc:CD196_0040 or cdf:CD630_07230

36. PYRUVATEDECARB-RXN (rxn38276_c), EC 1.2.4.1
   Lipoamide + Pyruvate + H+ → CO2 + S-Acetyldihydrolipoamide  (cytosol)
   Genes: lgo:JCM16774_1759 or scp:HMPREF0833_10513

37. 3-Methyl-2-Oxobutanoate:Lipoamide Oxidoreductase(Decarboxylating And Acceptor-2-Methylpropanoylating) (rxn30541_c), EC 1.2.4.4
   H+ + 3-Methyl-2-oxobutanoate + Lipoamide → S-(2-Methylpropionyl)-dihydrolipoamide + CO2  (cytosol)
   Genes: vbs:EGM51_15505

38. 2-oxoisovalerate dehydrogenase, putative / 3-methyl-2-oxobutanoate dehydrogenase, putative / branched-chain alpha-keto acid dehydrogenase E1 alpha subunit, putative (rxn31250_c), EC 1.2.4.4
   2-Oxo-3-methylvalerate + H+ + Lipoamide ⇌ S-(2-Methylbutanoyl)-dihydrolipoamide + CO2  (cytosol)
   Genes: vbs:EGM51_15505

39. precorrin-6Y C5,15-methyltransferase (decarboxylating) (rxn04051_c), EC 2.1.1.132
   2 S-Adenosyl-L-methionine + Cobalt-precorrin 6B ⇌ Cobalt-precorrin 8 + CO2 + 2 S-Adenosyl-homocysteine + H+  (cytosol)
   Genes: cdf:CD630_34270 or mfs:MFS40622_0928 or cdf:CD630_34280

40. 2-dehydro-L-idonate:NADP+ 5-oxidoreductase (rxn15833_c), EC 1.1.1.274
   2-Dehydro-D-galactonate + NADP ⇌ 2,5-diketo-D-gluconate + NADPH + H+  (cytosol)
   Genes: lln:LLNZ_06455

41. Diphthine:ammonia ligase (ADP-forming) (rxn06425_c), EC 6.3.1.14, 6.3.2.22
   Diphthine + ATP + NH3 ⇌ Diphthamide + ADP + Phosphate + H+  (cytosol)
   Genes: pdc:CDIF630_01578

42. tRNA-guanine:queuine tRNA-ribosyltransferase (rxn06485_c), EC 2.4.2.29
   Base Q + tRNA guanine ⇌ tRNA queuine + Guanine  (cytosol)
   Genes: psf:PSE_3210 or cdf:CD630_28020

43. Fructokinase (rxn33497_c), EC 2.7.1.1, 2.7.1.4
   ATP + D-Fructose ⇌ ADP + H+ + D-fructose-6-phosphate  (cytosol)
   Genes: cdc:CD196_1726

44. [enzyme]-S-sulfanylcysteine:tRNA-uridine sulfurtransferase(ATP-hydrolysing) (rxn14132_c), EC 2.8.1.4
   tRNA uridine + C15812 + ATP ⇌ tRNA containing s2U + C15811 + PPi + AMP  (cytosol)
   Genes: pdc:CDIF630_01434 or rxy:Rxyl_1354

45. Methanol Hydrogen Peroxide Oxidoreductase (rxn31397_c), EC 1.11.1.21, 1.11.1.6, 1.11.1.7
   Methanol + H2O2 → Formaldehyde + 2 H2O  (cytosol)
   Genes: rsa:RSal33209_0845

46. dTDPglucose 4-epimerase (rxn32605_c), EC 5.1.3.2
   dTDPglucose ⇌ dTDP-galactose  (cytosol)
   Genes: cdc:CD196_2555

47. 4-(phosphonooxy)threonine:NAD oxidoreductase (rxn11663_c), EC 1.1.1.262
   NAD + 4-(Phosphonooxy)-threonine → NADH + CO2 + 3-Amino-2-oxopropyl phosphate  (cytosol)
   Genes: rhj:HZY79_12550

48. (S)-2-Aceto-2-hydroxybutanoate pyruvate-lyase (carboxylating) (rxn31792_c), EC 2.2.1.6
   2-Hydroxyethyl-ThPP + 2-Oxobutyrate ⇌ TPP + 2-Aceto-2-hydroxybutanoate  (cytosol)
   Genes: cdf:CD630_15660

49. 2-Acetolactate pyruvate-lyase (carboxylating) (rxn33391_c), EC 2.2.1.6
   Pyruvate + 2-Hydroxyethyl-ThPP ⇌ TPP + ALCTT  (cytosol)
   Genes: cdf:CD630_15660

50. UDP-glucose:ditrans,octacis-undecaprenyl-phosphate glucose phosphotransferase (rxn16485_c), EC 2.7.8.31
   (2Z,6Z,10Z,14Z,18Z,22Z,26Z,30Z,34E,38E)-3,7,11,15,19,23,27,31,35,39,43-undecamethyltetratetraconta-2,6,10,14,18,22,26,30,34,38,42-undecaen-1-yl phosphate + UDP-glucose ⇌ alpha-D-Glucopyranosyl-diphospho-ditrans,octacis-undecaprenol + UMP  (cytosol)
   Genes: pbor:BSF38_00473

51. Udp Glucose Nad 6 Oxidoreductase (rxn31394_c)
   H2O + NAD + UDP-glucose → UDPglucuronate + NADH + 4 H+  (cytosol)
   Genes: cdf:CD630_27710

52. Aconitate Hydratase, Glyoxysome (rxn35518_c), EC 4.2.1.3
   Citrate ⇌ Isocitrate  (cytosol)
   Genes: cdf:CD630_08330

53. Sterol Nadph Oxygen Oxidoreductase 14 Methyl Cleaving (rxn31478_c)
   2 Obtusifoliol + 2 NADPH + 3 O2 → 2 delta8,14 -Sterol + 2 H2O + 2 NADP + 2 Formate + 4 H+  (cytosol)
   Genes: mmob:F6R98_20975

54. Lanosterol Nadph Oxygen Oxidoreductase 14 Methyl Cleaving (rxn31477_c)
   2 Lanosterol + 2 NADPH + 3 O2 → 2 4,4-Dimethyl-5alpha-cholesta-8,14,24-trien-3beta-ol + 2 H2O + 2 NADP + 2 Formate + 4 H+  (cytosol)
   Genes: mmob:F6R98_20975

55. UDP-N-acetyl-D-glucosamine:protein-O-beta-N-acetyl-D-glucosaminyl transferase (rxn16520_c), EC 2.4.1.255
   [Protein]-L-serine + UDP-N-acetylglucosamine ⇌ [Protein]-3-O-(N-acetyl-D-glucosaminyl)-L-serine + UDP  (cytosol)
   Genes: aba:Acid345_4728

56. CDP-Diacylglycerol pyrophostatase (n-C14:0) (rxn08200_c), EC 3.6.1.26
   CDP-1,2-ditetradecanoylglycerol + H2O ⇌ 1,2-ditetradecanoyl-sn-glycerol 3-phosphate + CMP + H+  (cytosol)

57. Phospholipase A1 (phosphatidate, n-C14:0) (periplasm) (rxn09124_c), EC 3.1.1.32
   H2O + 1,2-ditetradecanoyl-sn-glycerol 3-phosphate ⇌ Myristic acid + 2-tetradecanoyl-sn-glycerol 3-phosphate + H+  (cytosol)

58. Lysophospholipase L2 (2-acylglycerophosphotidate, n-C14:0) (rxn08818_c), EC 3.1.1.5
   H2O + 2-tetradecanoyl-sn-glycerol 3-phosphate ⇌ 2 H+ + Glycerol-3-phosphate + Myristic acid  (cytosol)

59. Phosphatidylglycerol synthase (n-C14:0) (rxn09109_c), EC 2.7.8.5
   Glycerol-3-phosphate + CDP-1,2-ditetradecanoylglycerol ⇌ Phosphatidylglycerophosphate ditetradecanoyl + CMP  (cytosol)

60. Lipid composition (lipid_rxn)
   0.005 Diglucosyl-1,2 dipalmitoylglycerol + 0.005 Diglucosyl-1,2 dimyristoylglycerol + 0.005 Monoglucosyl-1,2 dimyristoylglycerol + 0.005 Phosphatidylglycerophosphate ditetradecanoyl + 0.005 Phosphatidylglycerophosphate dihexadecanoyl + 0.005 Phosphatidylglycerol dioctadecanoyl + 0.005 Monoglucosyl-1,2 dipalmitoylglycerol → Lipid  (cytosol)

61. Lysophospholipase L2 (2-acylglycerophosphotidate, n-C16:0) (rxn08820_c), EC 3.1.1.5
   2-hexadecanoyl-sn-glycerol 3-phosphate + H2O ⇌ 2 H+ + Glycerol-3-phosphate + Palmitate  (cytosol)

62. Phosphatidylglycerol synthase (n-C16:0) (rxn09111_c), EC 2.7.8.5
   CDP-1,2-dihexadecanoylglycerol + Glycerol-3-phosphate ⇌ Phosphatidylglycerophosphate dihexadecanoyl + CMP  (cytosol)

63. Lysophospholipase L2 (2-acylglycerophosphotidate, n-C18:0) (rxn08822_c), EC 3.1.1.5
   2-octadecanoyl-sn-glycerol 3-phosphate + H2O ⇌ 2 H+ + Glycerol-3-phosphate + ocdca  (cytosol)

64. Phospholipase A1 (phosphatidate, n-C18:0) (periplasm) (rxn09128_c), EC 3.1.1.32
   1,2-dioctadecanoyl-sn-glycerol 3-phosphate + H2O ⇌ H+ + ocdca + 2-octadecanoyl-sn-glycerol 3-phosphate  (cytosol)

65. Phospholipase A1 (phosphatidate, n-C16:0) (periplasm) (rxn09126_c), EC 3.1.1.32
   H2O + 1,2-dihexadecanoyl-sn-glycerol 3-phosphate ⇌ H+ + Palmitate + 2-hexadecanoyl-sn-glycerol 3-phosphate  (cytosol)

66. diacylglycerol kinase (n-C14:0) (rxn08295_c), EC 2.7.1.107
   1,2-Diacyl-sn-glycerol ditetradecanoyl + ATP ⇌ ADP + 1,2-ditetradecanoyl-sn-glycerol 3-phosphate  (cytosol)

67. palmitoyl-UDP-glucosyltransferase (monoglucosyl) (rxn10280_c)
   1,2-Diacyl-sn-glycerol dihexadecanoyl + UDP-glucose ⇌ Monoglucosyl-1,2 dipalmitoylglycerol + UDP  (cytosol)

68. palmitoyl-UDP-glucosyltransferase (diglucosyl) (rxn10271_c)
   UDP-glucose + Monoglucosyl-1,2 dipalmitoylglycerol ⇌ UDP + Diglucosyl-1,2 dipalmitoylglycerol  (cytosol)

69. 4-amino-2-methyl-5-phosphomethylpyrimidine synthetase (rxn08131_c)
   H2O + NAD + AIR → NADH + 2 Formate + 3 H+ + 4-Amino-5-phosphomethyl-2-methylpyrimidine  (cytosol)

70. RNA transcription (rna_rxn)
   0.5 CTP + 0.5 UTP + 2 ATP + 0.5 GTP + H2O → RNA transcription + 2 ADP + 2 Phosphate + PPi  (cytosol)

71. alcohol dehydrogenase [NAD(P)+] (rxn35957_c), EC 1.1.1.71
   NADP + H+ + Fenchyl alcohol ⇌ (R)-(+)-Citronellal + NADPH  (cytosol)

72. Aldehyde Dehydrogenase [Nad(P)+] (rxn36480_c), EC 1.2.1.5
   H2O + NAD + (R)-(+)-Citronellal ⇌ Decanoate + NADH  (cytosol)

73. protoporphyrinogen oxidase (anaerobic) (rxn09180_c), EC 1.3.3.4
   3 Fumarate + ProtoporphyrinogenIX ⇌ 3 Succinate + Protoporphyrin  (cytosol)

74. Protoporphyrinogen oxidase (rxn28460_c), EC 1.3.3.4
   3 O2 + 6 H+ + ProtoporphyrinogenIX ⇌ 6 H2O + Protoporphyrin  (cytosol)

75. mevalonate kinase (gtp) (rxn09615_c)
   Mevalonic acid + GTP ⇌ 5-phosphomevalonate + GDP + H+  (cytosol)

76. Deoxycytidine kinase (rxn38867_c), EC 2.7.1.74
   dGTP + Deoxycytidine ⇌ ADP + H+ + dCMP  (cytosol)

77. diacylglycerol kinase (n-C16:0) (rxn34879_c), EC 2.7.1.107
   ATP + 1,2-Diacyl-sn-glycerol dihexadecanoyl ⇌ 1,2-dihexadecanoyl-sn-glycerol 3-phosphate + ADP  (cytosol)

78. CDP-Diacylglycerol pyrophostatase (n-C16:0) (rxn08202_c), EC 3.6.1.26
   CDP-1,2-dihexadecanoylglycerol + H2O ⇌ CMP + H+ + 1,2-dihexadecanoyl-sn-glycerol 3-phosphate  (cytosol)

79. Peptidoglycan synthesis (peptidoglycan_rxn)
   Undecaprenyl-diphospho-N-acetylmuramoyl-(N-acetylglucosamine)-L-alanyl-gamma-D-glutamyl-L-lysyl-D-alanyl-D-alanine + Undecaprenyl-diphospho-N-acetylmuramoyl--N-acetylglucosamine-L-ala-D-glu-meso-2-6-diaminopimeloyl-D-ala-D-ala + 4 ATP + H2O → generic peptidoglycan (mass) + Bactoprenyl diphosphate + 0.5 D-Alanine + 4 ADP + 4 Phosphate  (cytosol)

80. Gram positive cell wall biosynthesis (GmPos_cellwall)
   0.05 Teichoic acid + 1.5 generic peptidoglycan (mass) → Cell Wall polymer  (cytosol)

81. Deoxycytidine kinase (rxn38868_c), EC 2.7.1.74
   ATP + Deoxycytidine → H+ + dCMP + dGDP  (cytosol)

82. nitrite oxidase (rxn14184_c)
   O2 + 2 Nitrite → 2 H+ + 2 Nitrate  (cytosol)

83. 4-Aminobenzoate Hydroxylase (rxn18920_c), EC 1.14.13.27
   O2 + 2 H+ + ABEE + NADH-P-OR-NOP ⇌ H2O + CO2 + p-Aminophenol + NAD(P)+  (cytosol)

84. Sodium Pump (rxn18910_c), EC 3.6.3.9, 7.2.2.l
   H2O [extracellular] + ATP [cytosol] + 2 K+ [extracellular] + 3 Na+ [extracellular] ⇌ 2 K+ [cytosol] + ADP [cytosol] + Phosphate [cytosol] + H+ [cytosol] + 3 Na+ [cytosol]

85. DNA replication (dna_rxn)
   dATP + 0.5 dCTP + TTP + 0.5 dGTP + 4 ATP + H2O → DNA replication + 4 ADP + 4 Phosphate + PPi  (cytosol)

86. myristoyl-UDP-glucosyltransferase (monoglucosyl) (rxn10281_c)
   UDP-glucose + 1,2-Diacyl-sn-glycerol ditetradecanoyl ⇌ UDP + Monoglucosyl-1,2 dimyristoylglycerol  (cytosol)

87. myristoyl-UDP-glucosyltransferase (diglucosyl) (rxn10272_c)
   UDP-glucose + Monoglucosyl-1,2 dimyristoylglycerol ⇌ UDP + Diglucosyl-1,2 dimyristoylglycerol  (cytosol)

88. Teichoic acid biosynthesis (teichoicacid_rxn)
   N-Acetyl-beta-D-mannosaminyl-1,4-N-acetyl-D- glucosaminyldiphosphoundecaprenol + CDPglycerol → CMP + Teichoic acid  (cytosol)

89. Acetyl-Coa Carboxylase (Biotin-Dependent) (rxn34705_c), EC 6.4.1.2
   Carboxybiotin-carboxyl-carrier protein + Acetyl-CoA ⇌ Holo-[carboxylase] + Malonyl-CoA  (cytosol)
   Genes: cdf:CD630_19370 or cdf:CD630_19360

90. b-ketoacyl synthetase (n-C18:1) (rxn10030_c)
   15 NADPH + Acetyl-CoA + 22 H+ + 8 Malonyl-CoA ⇌ octadecenoate + 7 H2O + 15 NADP + 9 CoA + 8 CO2  (cytosol)

91. Fatty acid oxidation (octadecenoate) (rxn10643_c)
   8 H2O + ATP + 8 NAD + 9 CoA + 7 FAD + octadecenoate ⇌ 8 NADH + PPi + AMP + 9 Acetyl-CoA + 9 H+ + 7 FADH2  (cytosol)

92. b-ketoacyl synthetase (n-C14:0) (rxn05744_c)
   12 NADPH + Acetyl-CoA + 17 H+ + 6 Malonyl-CoA → 5 H2O + 12 NADP + 7 CoA + 6 CO2 + Myristic acid  (cytosol)

93. B-Ketoacyl Synthetase (Octadecanoate) (rxn10029_c)
   16 NADPH + Acetyl-CoA + 23 H+ + 8 Malonyl-CoA → 7 H2O + 16 NADP + 9 CoA + 8 CO2 + ocdca  (cytosol)

94. 1,2-Dihydroxy-1,2-dihydrophenylacetyl-CoA Hydratase/Isomerase/Ketothiolase complex (rxn12772_c)
   1,2-Dihydroxy-1,2-dihydrophenylacetyl-CoA + 2 H2O + CoA ⇌ Acetyl-CoA + H+ + (3S)-3-Hydroxyadipyl-CoA + H2  (cytosol)

95. B-Ketoacyl Synthetase (Palmitate, N-C16:0) (rxn05291_c)
   14 NADPH + Acetyl-CoA + 20 H+ + 7 Malonyl-CoA → 6 H2O + 14 NADP + 8 CoA + 7 CO2 + Palmitate  (cytosol)

96. Cofactor Pool (cofactor_rxn)
   0.005 BIOT + 0.005 PAN + 0.005 Pyridoxol + 0.005 Folate + 0.005 Nicotinamide + 0.005 ABEE + 0.005 Riboflavin + 0.005 Thiamin + 0.005 Co2+ + 0.005 Mn2+ + 0.005 Mg + 0.005 Na+ + 0.005 Ca2+ + 0.005 Fe2+ + 0.005 K+ + 0.005 Cl- + 0.005 Acetyl-CoA + 0.0005 CoA + 0.0005 FAD + 0.005 NAD + 0.005 NADH + 0.005 NADP + 0.005 NADPH + 0.005 ATP + 0.005 ADP + 0.5 Phosphate + 0.005 PPi + 0.005 GTP + 0.005 GDP → Cofactor Pool  (cytosol)

97. fatty acid synthase (n-C8:0), lumped reaction (rxn09420_c)
   6 NADPH + Acetyl-CoA + 8 H+ + 3 Malonyl-CoA → 2 H2O + 6 NADP + 4 CoA + 3 CO2 + octanoate  (cytosol)

98. fatty acid synthase (n-C10:0) (rxn09443_c)
   octanoate + 2 NADPH + 3 H+ + Malonyl-CoA → H2O + 2 NADP + CoA + CO2 + Decanoate  (cytosol)

99. Phenylacetyl-CoA oxygenase/reductase (rxn12776_c)
   O2 + Phenylacetyl-CoA + H2 ⇌ 1,2-Dihydroxy-1,2-dihydrophenylacetyl-CoA  (cytosol)

100. RXN-11281 (rxn28181_c)
   neryl cation ⇌ alpha-terpinyl cation + H2  (cytosol)

101. RXN-11289 (rxn28184_c)
   Isopentenyldiphosphate + DMAPP + H2 ⇌ PPi + 4 H+ + neryl diphosphate  (cytosol)

102. RXN-11280 (rxn28180_c)
   neryl diphosphate + 3 H+ ⇌ neryl cation + PPi  (cytosol)

103. RXN-11287 (rxn28183_c)
   alpha-terpinyl cation ⇌ (-)-beta-Phellandrene + H+  (cytosol)

104. biotin carboxylase (rxn34708_c), EC 6.3.4.14
   ATP + H2CO3 + Holo-[carboxylase] ⇌ ADP + Phosphate + H+ + Carboxybiotin-carboxyl-carrier protein  (cytosol)
   Genes: cdf:CD630_19380

105. cardiolipin synthase (periplasmic, n-C18:0) (rxn08231_c)
   2 Phosphatidylglycerol dioctadecanoyl ⇌ cardiolipin tetraoctadecanoyl + Glycerol  (cytosol)

106. cardiolipin hydrolase (periplasm, n-C18:0) (rxn08224_c)
   cardiolipin tetraoctadecanoyl + H2O ⇌ 1,2-dioctadecanoyl-sn-glycerol 3-phosphate + Phosphatidylglycerol dioctadecanoyl  (cytosol)

Genes: mpz:Marpi_0688, cthd:CDO33_06605, mls:MSLAZ_1145, mgm:Mmc1_2943, brn:D1F64_13535, mfz:AOB57_012800, mbu:Mbur_1899, wen:wHa_01880, cpaf:C6V80_04745, orm:HTY61_05640, nap:C3L23_05350, ahs:AHALO_0538, gph:GEMMAAP_03145, jal:BZG29_19220, mmaz:MmTuc01_3093, mpy:Mpsy_3013, aar:Acear_0873, csq:CSCA_1944, ddf:DEFDS_0740, kst:KSMBR1_1896, taf:THA_710, tjr:TherJR_1765, hebr:AEBR_0662, ome:OLMES_3581, acp:A2cp1_2397, mbu:Mbur_2108, nap:C3L23_00405, pseg:D3H65_14115, ptn:PTRA_a3180, cthd:CDO33_10005, gpa:GPA_18190, clj:CLJU_c28290, pdc:CDIF630_00650, emt:CPZ25_011810, mpli:E1742_00420, afl:Aflv_1936, pht:BLM14_10260, mzi:HWN40_06070, aell:AELL_1564, mev:Metev_1159, gtl:EP073_00665, gba:J421_2715, cdrk:B9W14_01885, cck:Ccar_23495, amyt:AMYT_2173, pdc:CDIF630_02669, pfu:PF1771, pdc:CDIF630_02672, cdf:CD630_21970, pdc:CDIF630_02670, cdf:CD630_01160, pdc:CDIF630_02671, cdf:CD630_01170, cdf:CD630_21991, cdf:CD630_01150, cdf:CD630_01180, pdc:CDIF630_02431, cdf:CD630_21980, oho:Oweho_1258, dal:Dalk_2742, txy:Thexy_1257, kst:KSMBR1_2007, cdc:CD196_1175, cdc:CD196_1084, ols:Olsu_1422, cdf:CD630_22060, mbas:ALGA_0699, cdrk:B9W14_18950, cdf:CD630_01060, pdc:CDIF630_03047, meku:HUW50_01510, cbol:CGC65_22710, cdf:CD630_18980, pdc:CDIF630_02416, bacy:QF06_16205, cbk:CLL_A3205, ctyk:CTK_C04630, phx:KGNDJEFE_00736, bacq:DOE78_23035, ctyk:CTK_C04620, cdc:CD196_0734, aur:HMPREF9243_1865, micg:GJV80_20440, pdc:CDIF630_03024, ddr:Deide_2p01850, roc:HF520_02550, cdc:CD196_2625, cdc:CD196_1488, cpo:COPRO5265_1143, cdf:CD630_09720, dtn:DTL3_1149, cdf:CD630_35630, aqt:FN924_06715, pek:FFJ24_018405, carg:RSJ17_10895, mas:Mahau_2804, csq:CSCA_5254, cno:NT01CX_2157, eat:EAT1b_2208, cth:Cthe_0605, carg:RSJ17_11065, cdc:CD196_2312, taci:TDSAC_1224, cdc:CD196_2927, cdf:CD630_08180, cdc:CD196_2731, cdf:CD630_30950, cdf:CD630_31360, cdf:CD630_31150, cdc:CD196_0374, pdc:CDIF630_03362, cdf:CD630_31240, enf:AKI40_0896, pzu:PHZ_c0552, kna:B0W47_00965, enr:H650_10540, ksc:CD178_02739, vcx:VAA049_1151, cko:CKO_00437, noa:BKM31_32915, now:GBF35_11770, siw:GH266_22410, dvn:HQ394_03370, cace:CACET_c13400, age:AA314_06455, azz:DEW08_13305, rpd:RPD_1153, cdf:CD630_22320, cdf:CD630_22330, cdf:CD630_22310, tsh:Tsac_1655, pdc:CDIF630_02610, rtr:RTCIAT899_CH00165, mro:MROS_1678, cdf:CD630_01300, vei:Veis_0353, fbt:D770_25305, lagg:B0E33_10030, rhb:NY08_5174, prg:RB151_009590, cdf:CD630_15340, hpaz:K756_11830, cdf:CD630_16650, pfla:Pflav_073950, cdf:CD630_18250, cdf:CD630_15940, toc:Toce_0214, hhy:Halhy_4875, mhi:Mhar_2273, cdf:CD630_08100, rpj:N234_36945, bbp:BBPR_1114, dat:HRM2_16600, dto:TOL2_C35980, dwd:DSCW_49790, cdc:CD196_1330, lgo:JCM16774_1759, scp:HMPREF0833_10513, cdf:CD630_15820, micb:MicB006_2476, cdf:CD630_19370, cdf:CD630_19360, cdf:CD630_19380, cdc:CD196_0040, cdf:CD630_07230, cdf:CD630_34270, mfs:MFS40622_0928, cdf:CD630_34280, lln:LLNZ_06455, pdc:CDIF630_01578, psf:PSE_3210, cdf:CD630_28020, cdc:CD196_1726, pdc:CDIF630_01434, rxy:Rxyl_1354, rsa:RSal33209_0845, vbs:EGM51_15505, cdc:CD196_2555, rhj:HZY79_12550, cdf:CD630_15660, cdf:CD630_07280, pbor:BSF38_00473, cdf:CD630_27710, cdf:CD630_08330, mmob:F6R98_20975, aba:Acid345_4728